Metabolic pathways - Kwoniella dejecticola (part 6 of 8)
KEGG pathway kdj01100
Organism: Kwoniella dejecticola (Eukaryotes > Fungi > Basidiomycetes > Tremellomycetes)
Genes are placed on KEGG's reference pathway by orthology. The organism may not use every step.

[Further reactions]
* trans,trans-Farnesyl diphosphate <=> Squalene. 2 trans,trans-Farnesyl diphosphate + NADPH + H+ <=> Squalene + 2 Diphosphate + NADP+ (R06223, EC 2.5.1.21). Catalysed by farnesyl-diphosphate farnesyltransferase: I303_103048.
* Lanosterol <=> 4,4-Dimethyl-5alpha-cholesta-8,14,24-trien-3beta-ol. Lanosterol + 6 Reduced ferredoxin + 6 H+ + 3 Oxygen <=> 4,4-Dimethyl-5alpha-cholesta-8,14,24-trien-3beta-ol + Formate + 6 Oxidized ferredoxin + 4 H2O (R12323, EC 1.14.15.36). Catalysed by sterol 14alpha-demethylase: I303_104245.
* Succinate semialdehyde <=> 2,4-Dihydroxyhept-2-enedioate. Succinate semialdehyde + Pyruvate <=> 2,4-Dihydroxyhept-2-enedioate (R01647, EC 4.1.2.52). Catalysed by 4-hydroxy-2-oxoheptanedioate aldolase: I303_101186 (28964891), I303_108125 (28971247), I303_106888 (28972172).
* 2-Methylpropanoyl-CoA <=> 2-Methylprop-2-enoyl-CoA. 2-Methylpropanoyl-CoA + Acceptor <=> 2-Methylprop-2-enoyl-CoA + Reduced acceptor (R02661, EC 1.3.8.5, 1.3.8.7). Catalysed by acyl-CoA dehydrogenase: I303_100631, I303_102096; short-chain 2-methylacyl-CoA dehydrogenase: I303_105387.
* 2-Methylprop-2-enoyl-CoA <=> (S)-3-Hydroxyisobutyryl-CoA. 2-Methylprop-2-enoyl-CoA + H2O <=> (S)-3-Hydroxyisobutyryl-CoA (R04224, EC 4.2.1.17). Catalysed by enoyl-CoA hydratase: I303_104823.
* (S)-3-Hydroxyisobutyryl-CoA <=> (S)-3-Hydroxyisobutyrate. (S)-3-Hydroxyisobutyryl-CoA + H2O <=> CoA + (S)-3-Hydroxyisobutyrate (R05064, EC 3.1.2.4). Catalysed by 3-hydroxyisobutyryl-CoA hydrolase: I303_104594.
* (S)-Methylmalonate semialdehyde <=> Propanoyl-CoA. (S)-Methylmalonate semialdehyde + CoA + NAD+ <=> Propanoyl-CoA + CO2 + NADH + H+ (R00935, EC 1.2.1.27). Catalysed by malonate-semialdehyde dehydrogenase (acetylating) / methylmalonate-semialdehyde dehydrogenase: I303_107101.
* (S)-Methylmalonate semialdehyde <=> Methylmalonate. (S)-Methylmalonate semialdehyde + NAD+ + H2O <=> Methylmalonate + NADH + H+ (R03869, EC 1.2.1.3). Catalysed by aldehyde dehydrogenase (NAD+): I303_104944, I303_107600, I303_106490, I303_106816; aldehyde dehydrogenase family 7 member A1: I303_108018.
* (S)-Methylmalonate semialdehyde <=> L-3-Aminoisobutanoate. L-3-Aminoisobutanoate + 2-Oxoglutarate <=> (S)-Methylmalonate semialdehyde + L-Glutamate (R04188, EC 2.6.1.22). Catalysed by 4-aminobutyrate aminotransferase / (S)-3-amino-2-methylpropionate transaminase: I303_108339.
* 2-Methylpropanoyl-CoA <=> [Dihydrolipoyllysine-residue (2-methylpropanoyl)transferase] S-(2-methylpropanoyl)dihydrolipoyllysine. 2-Methylpropanoyl-CoA + Enzyme N6-(dihydrolipoyl)lysine <=> CoA + [Dihydrolipoyllysine-residue (2-methylpropanoyl)transferase] S-(2-methylpropanoyl)dihydrolipoyllysine (R02662, EC 2.3.1.168). Catalysed by 2-oxoisovalerate dehydrogenase E2 component (dihydrolipoyl transacylase): I303_100139.
* Phosphatidylcholine <=> Phosphatidate. Phosphatidylcholine + H2O <=> Phosphatidate + Choline (R01310, EC 3.1.4.4). Catalysed by phospholipase D1/2: I303_104937 (28969316), I303_108307 (28971065).
* 2-Phenylacetamide <=> Phenylacetic acid. 2-Phenylacetamide + H2O <=> Phenylacetic acid + Ammonia (R02540, EC 3.5.1.4). Catalysed by amidase: I303_100354 (28964053), I303_102376 (28965183), I303_102399 (28966112), I303_102402 (28966115), I303_108340 (28971032).
* 2,5-Dihydroxybenzoate <=> Maleylpyruvate. 2,5-Dihydroxybenzoate + Oxygen <=> Maleylpyruvate (R02656, EC 1.13.11.4). Catalysed by gentisate 1,2-dioxygenase: I303_101448 (28965156).
* 3-Fumarylpyruvate <=> Fumarate + Pyruvate. 3-Fumarylpyruvate + H2O <=> Fumarate + Pyruvate (R01085, EC 3.7.1.5). Catalysed by acylpyruvate hydrolase: I303_102124 (28965434).
* L-Phenylalanine <=> Phenethylamine. L-Phenylalanine <=> Phenethylamine + CO2 (R00699, EC 4.1.1.28). Catalysed by aromatic-L-amino-acid/L-tryptophan decarboxylase: I303_101971.
* Mandelonitrile <=> Prunasin. Prunasin + H2O <=> Mandelonitrile + D-Glucose (R02558, EC 3.2.1.21). Catalysed by beta-glucosidase: I303_101446 (28965154), I303_108680 (28970694); beta-glucosidase: I303_101224 (28964929), I303_102602 (28966315), I303_103217 (28966940), I303_105689 (28969410), I303_105733 (28969454), I303_106009 (28969728), I303_106281 (28969999), I303_108675 (28970699).
* Prunasin <=> Amygdalin. Prunasin + D-Glucose <=> Amygdalin + H2O (R02985, EC 3.2.1.21). Catalysed by beta-glucosidase: I303_101446, I303_108680; beta-glucosidase: I303_101224, I303_102602, I303_103217, I303_105689, I303_105733, I303_106009, I303_106281, I303_108675.
* Isoquercitrin <=> Rutin. Rutin + H2O <=> Isoquercitrin + beta-L-Rhamnose (R13063, EC 3.2.1.40). Catalysed by alpha-L-rhamnosidase: I303_105692 (28969413), I303_105735 (28969456), I303_106291 (28970010), I303_106301 (28970020).
* Quercetin <=> Isoquercitrin. Isoquercitrin + H2O <=> Quercetin + beta-D-Glucose (R13065, EC 3.2.1.21). Catalysed by beta-glucosidase: I303_101224, I303_102602, I303_103217, I303_105689, I303_105733, I303_106009, I303_106281, I303_108675.
* D-Ribulose 5-phosphate <=> D-Ribulose. ATP + D-Ribulose <=> ADP + D-Ribulose 5-phosphate (R01526, EC 2.7.1.47). Catalysed by D-ribulokinase: I303_102024 (28965536).
* GMP <=> GDP. GDP + H2O <=> GMP + Orthophosphate (R00328, EC 3.6.1.5). Catalysed by Golgi apyrase: I303_106523.
* GDP <=> GTP. GTP + H2O <=> GDP + Orthophosphate (R00335, EC 3.6.1.5). Catalysed by Golgi apyrase: I303_106523.
* Guanosine 3'-diphosphate 5'-triphosphate <=> Guanosine 3',5'-bis(diphosphate). Guanosine 3'-diphosphate 5'-triphosphate + H2O <=> Guanosine 3',5'-bis(diphosphate) + Orthophosphate (R03409, EC 3.6.1.11). Catalysed by exopolyphosphatase: I303_108532 (28970843).
* GDP <=> GTP. GTP + Pyruvate <=> GDP + Phosphoenolpyruvate (R00430, EC 2.7.1.40). Catalysed by pyruvate kinase: I303_107923.
* GTP <=> 3',5'-Cyclic GMP. GTP <=> 3',5'-Cyclic GMP + Diphosphate (R00434, EC 4.6.1.1). Catalysed by adenylate cyclase: I303_107447 (28970550).
* Xanthosine 5'-phosphate <=> Xanthosine. Xanthosine 5'-phosphate + H2O <=> Xanthosine + Orthophosphate (R02719, EC 3.1.3.5). Catalysed by 5'-nucleotidase: I303_106837.
* dGTP <=> dGMP. dGTP + H2O <=> dGMP + Diphosphate (R01855, EC 3.6.1.-). Catalysed by XTP/dITP diphosphohydrolase: I303_104612 (28968109).
* Deoxyguanosine <=> dGMP. dGMP + H2O <=> Deoxyguanosine + Orthophosphate (R01968, EC 3.1.3.5, 3.1.3.89). Catalysed by 5'-nucleotidase: I303_106837; 5'-deoxynucleotidase: I303_101585 (28965981).
* Dihydrofolate <=> Folate. Dihydrofolate + NAD+ <=> Folate + NADH + H+ (R02235, EC 1.5.1.3). Catalysed by dihydrofolate reductase: I303_102177.
* Folate <=> Tetrahydrofolate. Tetrahydrofolate + 2 NAD+ <=> Folate + 2 NADH + 2 H+ (R00937, EC 1.5.1.3). Catalysed by dihydrofolate reductase: I303_102177.
* 5,10-Methylenetetrahydrofolate <=> 5-Methyltetrahydrofolate. 5-Methyltetrahydrofolate + NADP+ <=> 5,10-Methylenetetrahydrofolate + NADPH + H+ (R01224, EC 1.5.1.53). Catalysed by methylenetetrahydrofolate reductase (NADPH): I303_104565 (28968157), I303_107777 (28971481).
* Folinic acid <=> 5,10-Methenyltetrahydrofolate. ATP + Folinic acid + H+ <=> ADP + Orthophosphate + 5,10-Methenyltetrahydrofolate (R02301, EC 6.3.3.2). Catalysed by 5-formyltetrahydrofolate cyclo-ligase: I303_100023 (28963722).
* Tetrahydrofolate <=> 10-Formyltetrahydrofolate. L-Methionyl-tRNA + 10-Formyltetrahydrofolate <=> Tetrahydrofolate + N-Formylmethionyl-tRNA (R03940, EC 2.1.2.9). Catalysed by methionyl-tRNA formyltransferase: I303_105855 (28969575).
* Tetrahydrofolate <=> 5,10-Methenyltetrahydrofolate. 5'-Phosphoribosylglycinamide + 5,10-Methenyltetrahydrofolate + H2O <=> 5'-Phosphoribosyl-N-formylglycinamide + Tetrahydrofolate (R04326, EC 2.1.2.2). Catalysed by phosphoribosylglycinamide formyltransferase: I303_100969.
* Folate <=> Tetrahydrofolate. Tetrahydrofolate + 2 NADP+ <=> Folate + 2 NADPH + 2 H+ (R00940, EC 1.5.1.3). Catalysed by dihydrofolate reductase: I303_102177.
* Dihydrofolate <=> Folate. Dihydrofolate + NADP+ <=> Folate + NADPH + H+ (R02236, EC 1.5.1.3). Catalysed by dihydrofolate reductase: I303_102177.
* Thiosulfate <=> Sulfite. Thiosulfate + Cyanide ion <=> Sulfite + Thiocyanate (R01931, EC 2.8.1.1). Catalysed by thiosulfate/3-mercaptopyruvate sulfurtransferase: I303_105271, I303_106915.
* Sulfate <=> Adenylyl sulfate. ADP + Sulfate <=> Orthophosphate + Adenylyl sulfate (R00530, EC 2.7.7.5). Catalysed by sulfate adenylyltransferase (ADP) / ATP adenylyltransferase: I303_100496 (28964195).
* Adenylyl sulfate <=> P1,P4-Bis(5'-adenosyl)tetraphosphate. Adenylyl sulfate + ATP <=> Sulfate + P1,P4-Bis(5'-adenosyl)tetraphosphate (R01618, EC 2.7.7.53). Catalysed by sulfate adenylyltransferase (ADP) / ATP adenylyltransferase: I303_100496.
* ADP <=> AMP. ADP + H2O <=> AMP + Orthophosphate (R00122, EC 3.6.1.5). Catalysed by Golgi apyrase: I303_106523.
* AMP <=> Adenosine. ATP + Adenosine <=> ADP + AMP (R00185, EC 2.7.1.20). Catalysed by adenosine kinase: I303_101542 (28966025).
* AMP <=> Adenine. AMP + Diphosphate <=> Adenine + 5-Phospho-alpha-D-ribose 1-diphosphate (R00190, EC 2.4.2.7). Catalysed by adenine phosphoribosyltransferase: I303_101607 (28965958).
* P1,P4-Bis(5'-adenosyl)tetraphosphate <=> ADP. ADP + ATP <=> Orthophosphate + P1,P4-Bis(5'-adenosyl)tetraphosphate (R00126, EC 2.7.7.53). Catalysed by sulfate adenylyltransferase (ADP) / ATP adenylyltransferase: I303_100496.
* ATP <=> 3',5'-Cyclic AMP. ATP <=> 3',5'-Cyclic AMP + Diphosphate (R00089, EC 4.6.1.1). Catalysed by adenylate cyclase: I303_107447.
* dATP <=> dADP. dATP + Pyruvate <=> dADP + Phosphoenolpyruvate (R01138, EC 2.7.1.40). Catalysed by pyruvate kinase: I303_107923.
* dADP <=> dAMP. ATP + dAMP <=> ADP + dADP (R01547, EC 2.7.4.3). Catalysed by adenylate kinase: I303_100454; adenylate kinase: I303_102645.
* dAMP <=> Deoxyadenosine. dAMP + H2O <=> Deoxyadenosine + Orthophosphate (R02088, EC 3.1.3.5, 3.1.3.89). Catalysed by 5'-nucleotidase: I303_106837; 5'-deoxynucleotidase: I303_101585.
* Hydrogen sulfide <=> S-Sulfanylglutathione. Hydrogen sulfide + Glutathione + Quinone <=> S-Sulfanylglutathione + Hydroquinone (R11929, EC 1.8.5.8). Catalysed by eukaryotic sulfide quinone oxidoreductase: I303_100484 (28964183).
* L-Methionine <=> L-Methionine S-oxide. L-Methionine + Thioredoxin disulfide + H2O <=> L-Methionine S-oxide + Thioredoxin (R02025, EC 1.8.4.14). Catalysed by L-methionine (R)-S-oxide reductase: I303_105459 (28968799).
* 1-(5'-Phosphoribosyl)-5-amino-4-imidazolecarboxamide <=> 5-Amino-4-imidazolecarboxyamide. 1-(5'-Phosphoribosyl)-5-amino-4-imidazolecarboxamide + Diphosphate <=> 5-Amino-4-imidazolecarboxyamide + 5-Phospho-alpha-D-ribose 1-diphosphate (R04378, EC 2.4.2.7). Catalysed by adenine phosphoribosyltransferase: I303_101607.
* Dimethylallyl diphosphate <=> tRNA containing 6-isopentenyladenosine. Dimethylallyl diphosphate + tRNA adenine <=> Diphosphate + tRNA containing 6-isopentenyladenosine (R01122, EC 2.5.1.75). Catalysed by tRNA dimethylallyltransferase: I303_104703 (28968016).
* 3-Methyl-2-oxobutanoic acid <=> [Dihydrolipoyllysine-residue (2-methylpropanoyl)transferase] S-(2-methylpropanoyl)dihydrolipoyllysine. 3-Methyl-2-oxobutanoic acid + Enzyme N6-(lipoyl)lysine <=> [Dihydrolipoyllysine-residue (2-methylpropanoyl)transferase] S-(2-methylpropanoyl)dihydrolipoyllysine + CO2 (R01701, EC 1.2.4.4). Catalysed by 2-oxoisovalerate dehydrogenase E1 component subunit alpha: I303_108356; 2-oxoisovalerate dehydrogenase E1 component subunit beta: I303_104729.
* 2-Oxobutanoate <=> 2-(alpha-Hydroxypropyl)thiamine diphosphate. 2-Oxobutanoate + Thiamin diphosphate <=> 2-(alpha-Hydroxypropyl)thiamine diphosphate + CO2 (R10996, EC 1.2.4.4). Catalysed by 2-oxoisovalerate dehydrogenase E1 component subunit alpha: I303_108356; 2-oxoisovalerate dehydrogenase E1 component subunit beta: I303_104729.
* 2-(alpha-Hydroxypropyl)thiamine diphosphate <=> Enzyme N6-(S-propyldihydrolipoyl)lysine. 2-(alpha-Hydroxypropyl)thiamine diphosphate + Enzyme N6-(lipoyl)lysine <=> Enzyme N6-(S-propyldihydrolipoyl)lysine + Thiamin diphosphate (R10997, EC 1.2.4.4). Catalysed by 2-oxoisovalerate dehydrogenase E1 component subunit alpha: I303_108356; 2-oxoisovalerate dehydrogenase E1 component subunit beta: I303_104729.
* (S)-3-Methyl-2-oxopentanoic acid <=> [Dihydrolipoyllysine-residue (2-methylpropanoyl)transferase] S-(2-methylbutanoyl)dihydrolipoyllysine. (S)-3-Methyl-2-oxopentanoic acid + Enzyme N6-(lipoyl)lysine <=> [Dihydrolipoyllysine-residue (2-methylpropanoyl)transferase] S-(2-methylbutanoyl)dihydrolipoyllysine + CO2 (R04225, EC 1.2.4.4). Catalysed by 2-oxoisovalerate dehydrogenase E1 component subunit alpha: I303_108356; 2-oxoisovalerate dehydrogenase E1 component subunit beta: I303_104729.
* (S)-2-Methylbutanoyl-CoA <=> [Dihydrolipoyllysine-residue (2-methylpropanoyl)transferase] S-(2-methylbutanoyl)dihydrolipoyllysine. (S)-2-Methylbutanoyl-CoA + Enzyme N6-(dihydrolipoyl)lysine <=> CoA + [Dihydrolipoyllysine-residue (2-methylpropanoyl)transferase] S-(2-methylbutanoyl)dihydrolipoyllysine (R03174, EC 2.3.1.168). Catalysed by 2-oxoisovalerate dehydrogenase E2 component (dihydrolipoyl transacylase): I303_100139.
* D-Fructose <=> D-Fructose 6-phosphate. ATP + D-Fructose <=> ADP + D-Fructose 6-phosphate (R00760, EC 2.7.1.1). Catalysed by hexokinase: I303_102461, I303_103661.
* D-Fructose 1-phosphate <=> Glycerone phosphate. D-Fructose 1-phosphate <=> Glycerone phosphate + D-Glyceraldehyde (R02568, EC 4.1.2.13). Catalysed by fructose-bisphosphate aldolase, class II: I303_104002, I303_106968, I303_107836.
* alpha-D-Glucose <=> beta-D-Glucose (R01602, EC 5.1.3.3). Catalysed by aldose 1-epimerase: I303_100360, I303_103271, I303_106361.
* beta-D-Glucose <=> beta-D-Glucose 6-phosphate. ATP + beta-D-Glucose <=> ADP + beta-D-Glucose 6-phosphate (R01600, EC 2.7.1.1). Catalysed by hexokinase: I303_102461, I303_103661.
* alpha-D-Glucose <=> Dextrin. Dextrin + H2O <=> D-Glucose + Dextrin (R01791, EC 3.2.1.3). Catalysed by glucoamylase: I303_108355 (28971017).
* CMP <=> Cytidine. CMP + H2O <=> Cytidine + Orthophosphate (R00511, EC 3.1.3.5). Catalysed by 5'-nucleotidase: I303_106837.
* Cytidine <=> Uridine. Cytidine + H2O <=> Uridine + Ammonia (R01878, EC 3.5.4.5). Catalysed by cytidine deaminase: I303_101140 (28964845).
* Malonate <=> Malonyl-CoA. ATP + Malonate + CoA <=> AMP + Diphosphate + Malonyl-CoA (R12300, EC 6.2.1.76, 6.2.1.-). Catalysed by malonyl-CoA/methylmalonyl-CoA synthetase: I303_101289.
* Uracil <=> Pseudouridine 5'-phosphate. Uracil + D-Ribose 5-phosphate <=> Pseudouridine 5'-phosphate + H2O (R01055, EC 4.2.1.70). Catalysed by pseudouridylate synthase / pseudouridine kinase: I303_102635 (28966348).
* CMP <=> Cytidine. ATP + Cytidine <=> ADP + CMP (R00513, EC 2.7.1.48). Catalysed by uridine kinase: I303_106173 (28969890).
* CMP <=> Cytidine. UTP + Cytidine <=> UDP + CMP (R00516). Catalysed by uridine kinase: I303_106173.
* CMP <=> Cytidine. GTP + Cytidine <=> GDP + CMP (R00517, EC 2.7.1.48). Catalysed by uridine kinase: I303_106173.
* CMP <=> Cytidine. dATP + Cytidine <=> dADP + CMP (R01548). Catalysed by uridine kinase: I303_106173.
* CMP <=> Cytidine. dGTP + Cytidine <=> dGDP + CMP (R02091). Catalysed by uridine kinase: I303_106173.
* CMP <=> Cytidine. dCTP + Cytidine <=> dCDP + CMP (R02371). Catalysed by uridine kinase: I303_106173.
* CMP <=> Cytidine. dUTP + Cytidine <=> dUDP + CMP (R02372). Catalysed by uridine kinase: I303_106173.
* CTP <=> CDP. CTP + H2O <=> CDP + Orthophosphate (R00569, EC 3.6.1.5). Catalysed by Golgi apyrase: I303_106523.
* CDP <=> CMP. ATP + CMP <=> ADP + CDP (R00512, EC 2.7.4.14). Catalysed by UMP-CMP kinase: I303_106550.
* CDP <=> CMP. CDP + H2O <=> CMP + Orthophosphate (R00514, EC 3.6.1.5). Catalysed by Golgi apyrase: I303_106523.
* UTP <=> UDP. UTP + H2O <=> UDP + Orthophosphate (R00159, EC 3.6.1.5). Catalysed by Golgi apyrase: I303_106523.
* dUDP <=> dUMP. ATP + dUMP <=> ADP + dUDP (R02098, EC 2.7.4.9). Catalysed by dTMP kinase: I303_101088.
* dUMP <=> dCMP. dCMP + H2O <=> dUMP + Ammonia (R01663, EC 3.5.4.12). Catalysed by dCMP deaminase: I303_103912 (28967629).
* D-Proline <=> 1-Pyrroline-2-carboxylate. D-Proline + Oxygen <=> 1-Pyrroline-2-carboxylate + Hydrogen peroxide (R02894, EC 1.4.3.3). Catalysed by D-amino-acid oxidase: I303_104135, I303_106320, I303_108187, I303_106501.
* Cadaverine <=> 5-Aminopentanal. Cadaverine + H2O + Oxygen <=> 5-Aminopentanal + Ammonia + Hydrogen peroxide (R06740, EC 1.4.3.21). Catalysed by primary-amine oxidase: I303_101964 (28965599), I303_104946 (28969307), I303_106135 (28969852), I303_106372 (28972070).
* (S)-2,3,4,5-Tetrahydropyridine-2-carboxylate <=> L-Pipecolate. L-Pipecolate + Oxygen <=> (S)-2,3,4,5-Tetrahydropyridine-2-carboxylate + Hydrogen peroxide (R02204, EC 1.5.3.7). Catalysed by sarcosine oxidase / L-pipecolate oxidase: I303_100486, I303_102607, I303_102806, I303_104582, I303_104129, I303_104964, I303_104929, I303_104927.
* D-Serine <=> Pyruvate. D-Serine <=> Pyruvate + Ammonia (R00221, EC 4.3.1.18). Catalysed by D-serine ammonia-lyase: I303_104866 (28967849).
* L-Serine <=> Dehydroalanine. L-Serine <=> Dehydroalanine + H2O (R00590, EC 4.3.1.17). Catalysed by L-serine/L-threonine ammonia-lyase: I303_101512, I303_106984, I303_107015.
* L-Serine <=> L-Cysteine. L-Serine + Hydrogen sulfide <=> L-Cysteine + H2O (R00891, EC 4.2.1.22). Catalysed by cystathionine beta-synthase: I303_107717.
* L-Serine <=> 5,10-Methylenetetrahydromethanopterin. L-Serine + 5,6,7,8-Tetrahydromethanopterin <=> 5,10-Methylenetetrahydromethanopterin + Glycine + H2O (R09099, EC 2.1.2.1). Catalysed by glycine hydroxymethyltransferase: I303_101826.
* UDP-N-acetyl-alpha-D-glucosamine <=> Chitin. UDP-N-acetyl-alpha-D-glucosamine + Chitin <=> UDP + Chitin (R02335, EC 2.4.1.16). Catalysed by chitin synthase: I303_100061 (28963760), I303_101699 (28965864), I303_102466 (28966180), I303_103237 (28966959), I303_105420 (28968836), I303_105935 (28969657), I303_106042 (28969761), I303_107485 (28970589).
* Chitin <=> N-Acetyl-D-glucosamine. Chitin + H2O <=> N-Acetyl-D-glucosamine + Chitin (R01206, EC 3.2.1.14). Catalysed by chitinase: I303_100650 (28964353), I303_106053 (28969772), I303_106063 (28969782), I303_106065 (28969784), I303_106068 (28969787), I303_107118 (28970219).
* Chitin <=> Chitosan. Chitin + n H2O <=> Chitosan + n Acetate (R02333, EC 3.5.1.41). Catalysed by chitin deacetylase: I303_105248 (28969003), I303_108127 (28971245), I303_106608 (28971832).
* Chitin <=> Chitobiose. Chitin + H2O <=> Chitobiose + Chitin (R02334, EC 3.2.1.14). Catalysed by chitinase: I303_100650, I303_106053, I303_106063, I303_106065, I303_106068, I303_107118.
* Uroporphyrinogen I <=> Coproporphyrinogen I. Uroporphyrinogen I <=> Coproporphyrinogen I + 4 CO2 (R04972, EC 4.1.1.37). Catalysed by uroporphyrinogen decarboxylase: I303_104025.
* Heme <=> Cytochrome c. Cytochrome c <=> Apocytochrome c + Heme (R02480, EC 4.4.1.17). Catalysed by cytochrome c heme-lyase: I303_104218 (28968505), I303_106582 (28971860).
* Heme O <=> Heme A. Heme O + H2O + 2 Acceptor <=> Heme A + 2 Reduced acceptor (R07412, EC 1.17.99.9). Catalysed by heme a synthase: I303_107914 (28971613).
* Heme <=> Biliverdin. Heme + 6 Reduced ferredoxin + 3 Oxygen + 6 H+ <=> Biliverdin + Fe2+ + CO + 6 Oxidized ferredoxin + 3 H2O (R11579, EC 1.14.15.20). Catalysed by heme oxygenase (biliverdin-producing, ferredoxin): I303_106457 (28971984).
* Hydroxyproline <=> L-1-Pyrroline-3-hydroxy-5-carboxylate. Hydroxyproline + NAD+ <=> L-1-Pyrroline-3-hydroxy-5-carboxylate + NADH + H+ (R03291, EC 1.5.1.2). Catalysed by pyrroline-5-carboxylate reductase: I303_106559.
* Hydroxyproline <=> L-1-Pyrroline-3-hydroxy-5-carboxylate. Hydroxyproline + NADP+ <=> L-1-Pyrroline-3-hydroxy-5-carboxylate + NADPH + H+ (R03293, EC 1.5.1.2). Catalysed by pyrroline-5-carboxylate reductase: I303_106559.
* alpha-D-Ribose 1-phosphate <=> D-Ribose 5-phosphate (R01057, EC 5.4.2.2). Catalysed by phosphoglucomutase: I303_105499.
* UMP <=> Uridine. UMP + H2O <=> Uridine + Orthophosphate (R00963, EC 3.1.3.5). Catalysed by 5'-nucleotidase: I303_106837.
* UMP <=> Uracil. UMP + Diphosphate <=> Uracil + 5-Phospho-alpha-D-ribose 1-diphosphate (R00966, EC 2.4.2.9). Catalysed by uracil phosphoribosyltransferase: I303_108600 (28970774), I303_108585 (28970789).
* UMP <=> Uridine. UTP + Uridine <=> UDP + UMP (R00967). Catalysed by uridine kinase: I303_106173.
* UMP <=> Uridine. GTP + Uridine <=> GDP + UMP (R00968, EC 2.7.1.48). Catalysed by uridine kinase: I303_106173.
* UMP <=> Uridine. ITP + Uridine <=> IDP + UMP (R00970). Catalysed by uridine kinase: I303_106173.
* UMP <=> Uridine. dGTP + Uridine <=> dGDP + UMP (R01880). Catalysed by uridine kinase: I303_106173.
* UMP <=> Uridine. dTTP + Uridine <=> dTDP + UMP (R02097). Catalysed by uridine kinase: I303_106173.
* UMP <=> Uridine. dCTP + Uridine <=> dCDP + UMP (R02327). Catalysed by uridine kinase: I303_106173.
* UMP <=> Uridine. dUTP + Uridine <=> dUDP + UMP (R02332). Catalysed by uridine kinase: I303_106173.
* Riboflavin <=> FMN. FMN + H2O <=> Riboflavin + Orthophosphate (R00548, EC 3.1.3.2). Catalysed by acid phosphatase: I303_107251; low molecular weight phosphotyrosine protein phosphatase: I303_103502.
* Thiamin diphosphate <=> Thiamin triphosphate. Thiamin diphosphate + ADP <=> Thiamin triphosphate + AMP (R11319, EC 2.7.4.3). Catalysed by adenylate kinase: I303_100454.
* 1-Phosphatidyl-D-myo-inositol <=> Inositol 1-phosphate. 1-Phosphatidyl-D-myo-inositol + H2O <=> Inositol 1-phosphate + 1,2-Diacyl-sn-glycerol (R03332, EC 3.1.4.11, 4.6.1.13). Catalysed by 1-phosphatidylinositol phosphodiesterase: I303_100941 (28964644), I303_106873 (28972186); phosphatidylinositol phospholipase C, delta: I303_101126.
* Inositol 1-phosphate <=> myo-Inositol. Inositol 1-phosphate + H2O <=> myo-Inositol + Orthophosphate (R01185, EC 3.1.3.25). Catalysed by myo-inositol-1(or 4)-monophosphatase: I303_108416, I303_107851.
* myo-Inositol <=> 2,4,6/3,5-Pentahydroxycyclohexanone. myo-Inositol + NAD+ <=> 2,4,6/3,5-Pentahydroxycyclohexanone + NADH + H+ (R01183, EC 1.1.1.18). Catalysed by myo-inositol 2-dehydrogenase / D-chiro-inositol 1-dehydrogenase: I303_102615 (28966328), I303_103297 (28967019), I303_103840 (28967558), I303_103842 (28967560), I303_103844 (28967562), I303_108114 (28971803).
* myo-Inositol + CDP-diacylglycerol <=> 1-Phosphatidyl-D-myo-inositol. CDP-diacylglycerol + myo-Inositol <=> CMP + 1-Phosphatidyl-D-myo-inositol (R01802, EC 2.7.8.11). Catalysed by CDP-diacylglycerol--inositol 3-phosphatidyltransferase: I303_100893 (28964596).
* 1-Phosphatidyl-D-myo-inositol <=> 1-Phosphatidyl-1D-myo-inositol 3-phosphate. ATP + 1-Phosphatidyl-D-myo-inositol <=> ADP + 1-Phosphatidyl-1D-myo-inositol 3-phosphate (R03362, EC 2.7.1.137). Catalysed by phosphatidylinositol 3-kinase: I303_103704 (28967419).
* 1-Phosphatidyl-D-myo-inositol <=> 1-Phosphatidyl-1D-myo-inositol 3-phosphate. 1-Phosphatidyl-1D-myo-inositol 3-phosphate + H2O <=> 1-Phosphatidyl-D-myo-inositol + Orthophosphate (R03363, EC 3.1.3.67). Catalysed by phosphatidylinositol-3,4,5-trisphosphate 3-phosphatase and dual-specificity protein phosphatase PTEN: I303_102240 (28965320).
* 1-Phosphatidyl-D-myo-inositol <=> 1-Phosphatidyl-1D-myo-inositol 4-phosphate. 1-Phosphatidyl-1D-myo-inositol 4-phosphate + H2O <=> 1-Phosphatidyl-D-myo-inositol + Orthophosphate (R11680, EC 3.1.3.-). Catalysed by phosphatidylinositol 4-phosphatase: I303_107641 (28971351).
* 1-Phosphatidyl-1D-myo-inositol 4-phosphate <=> 1-Phosphatidyl-D-myo-inositol 4,5-bisphosphate. 1-Phosphatidyl-D-myo-inositol 4,5-bisphosphate + H2O <=> 1-Phosphatidyl-1D-myo-inositol 4-phosphate + Orthophosphate (R04404, EC 3.1.3.36). Catalysed by inositol polyphosphate 5-phosphatase INPP5B/F: I303_100514 (28964213); synaptojanin: I303_102928 (28966647).
* (GlcN)1 (Ino(acyl)-P)1 (Man)4 (EtN)1 (P)1 <=> (GlcN)1 (Ino(acyl)-P)1 (Man)4 (EtN)2 (P)2. Phosphatidylethanolamine + G00140 <=> 1,2-Diacyl-sn-glycerol + G00141 (R05923, EC 2.7.-.-). Catalysed by GPI ethanolamine phosphate transferase 2/3 subunit F: I303_107899.
* (GlcN)1 (Ino(acyl)-P)1 (Man)4 (EtN)2 (P)2 <=> (GlcN)1 (Ino(acyl)-P)1 (Man)4 (EtN)3 (P)3. Phosphatidylethanolamine + G00141 <=> 1,2-Diacyl-sn-glycerol + G00151 (R05924, EC 2.7.-.-). Catalysed by GPI ethanolamine phosphate transferase 2/3 subunit F: I303_107899.
* Menaquinone <=> Menaquinol. Menaquinone + H+ + NADH <=> Menaquinol + NAD+ (R02964, EC 1.6.5.2). Catalysed by NAD(P)H dehydrogenase (quinone): I303_103464 (28967186), I303_103465 (28967187).
* 2-Polyprenyl-6-methoxyphenol <=> 2-Polyprenyl-6-methoxy-1,4-benzoquinone. 2-Polyprenyl-6-methoxyphenol + Oxygen <=> 2-Polyprenyl-6-methoxy-1,4-benzoquinone + H2O (R08773, EC 1.14.13.-). Catalysed by 4-hydroxy-3-polyprenylbenzoate 5-hydroxylase / 2-methoxy-6-polyprenylphenol 4-hydroxylase: I303_107206.
* 2-Polyprenyl-6-methoxy-1,4-benzoquinone <=> 2-Polyprenyl-3-methyl-6-methoxy-1,4-benzoquinone. 2-Polyprenyl-6-methoxy-1,4-benzoquinone + S-Adenosyl-L-methionine <=> 2-Polyprenyl-3-methyl-6-methoxy-1,4-benzoquinone + S-Adenosyl-L-homocysteine (R08774). Catalysed by 2-methoxy-6-polyprenyl-1,4-benzoquinol methylase: I303_104303.
* L-Homocysteine <=> L-Methionine. S-Methyl-L-methionine + L-Homocysteine <=> 2 L-Methionine (R11063, EC 2.1.1.10). Catalysed by homocysteine S-methyltransferase: I303_102189 (28965370).
* Sucrose <=> D-Glucose + D-Fructose. Sucrose + H2O <=> D-Fructose + D-Glucose (R00801, EC 3.2.1.20, 3.2.1.26). Catalysed by alpha-glucosidase: I303_100845 (28964546), I303_102429 (28966143), I303_102435 (28966149); beta-fructofuranosidase: I303_100730 (28964432).
* alpha,alpha-Trehalose <=> D-Glucose. alpha,alpha-Trehalose + H2O <=> 2 D-Glucose (R00010, EC 3.2.1.28). Catalysed by alpha,alpha-trehalase: I303_103655 (28967375), I303_106095 (28969813).
* UDP-glucose <=> alpha,alpha'-Trehalose 6-phosphate. UDP-glucose + alpha-D-Glucose 6-phosphate <=> UDP + alpha,alpha'-Trehalose 6-phosphate (R02737, EC 2.4.1.15). Catalysed by trehalose 6-phosphate synthase: I303_100302 (28964001); trehalose 6-phosphate synthase/phosphatase: I303_103716 (28967432).
* alpha,alpha'-Trehalose 6-phosphate <=> alpha,alpha-Trehalose. alpha,alpha'-Trehalose 6-phosphate + H2O <=> alpha,alpha-Trehalose + Orthophosphate (R02778, EC 3.1.3.12). Catalysed by trehalose 6-phosphate synthase/phosphatase: I303_103716.
* Cellobiose <=> D-Glucose. Cellobiose + H2O <=> 2 D-Glucose (R00306, EC 3.2.1.21). Catalysed by beta-glucosidase: I303_101446, I303_108680; beta-glucosidase: I303_101224, I303_102602, I303_103217, I303_105689, I303_105733, I303_106009, I303_106281, I303_108675.
* Cellulose <=> Cellodextrin. Cellulose + H2O <=> Cellulose + Cellodextrin (R11307, EC 3.2.1.4). Catalysed by endoglucanase: I303_100030 (28963729), I303_102986 (28966705).
* Cellodextrin <=> Cellobiose. Cellodextrin + (n-2) H2O <=> (n-2) D-Glucose + Cellobiose (R02887, EC 3.2.1.21). Catalysed by beta-glucosidase: I303_101446, I303_108680; beta-glucosidase: I303_101224, I303_102602, I303_103217, I303_105689, I303_105733, I303_106009, I303_106281, I303_108675.
* Cellodextrin <=> Cellobiose (R11308, EC 3.2.1.4). Catalysed by endoglucanase: I303_100030, I303_102986.
* UDP-glucose <=> 1,3-beta-D-Glucan. UDP-glucose + 1,3-beta-D-Glucan <=> UDP + 1,3-beta-D-Glucan (R03118, EC 2.4.1.34). Catalysed by 1,3-beta-glucan synthase: I303_106896 (28972164).
* 1,3-beta-D-Glucan <=> D-Glucose. 1,3-beta-D-Glucan + H2O <=> D-Glucose + 1,3-beta-D-Glucan (R00308, EC 3.2.1.58). Catalysed by glucan 1,3-beta-glucosidase: I303_101906 (28965657), I303_101807 (28965757), I303_102816 (28966529), I303_104636 (28968083), I303_104554 (28968168), I303_105555 (28968701), I303_105940 (28969662), I303_107331 (28970435), I303_106872 (28972187).
* beta-D-Glucoside <=> D-Glucose. beta-D-Glucoside + H2O <=> D-Glucose + ROH (R03527, EC 3.2.1.21). Catalysed by beta-glucosidase: I303_101446, I303_108680; beta-glucosidase: I303_101224, I303_102602, I303_103217, I303_105689, I303_105733, I303_106009, I303_106281, I303_108675.
* D-Glucuronolactone <=> D-Glucarate. D-Glucuronolactone + NAD+ + 2 H2O <=> D-Glucarate + NADH + H+ (R02957, EC 1.2.1.3). Catalysed by aldehyde dehydrogenase (NAD+): I303_104944, I303_107600, I303_106490, I303_106816; aldehyde dehydrogenase family 7 member A1: I303_108018.
* L-Xylulose <=> L-Arabitol. L-Arabitol + NAD+ <=> L-Xylulose + NADH + H+ (R01903, EC 1.1.1.12). Catalysed by L-arabinitol 4-dehydrogenase: I303_104096 (28967813), I303_104201 (28968522).
* O-Succinyl-L-homoserine <=> 2-Oxobutanoate. O-Succinyl-L-homoserine + H2O <=> 2-Oxobutanoate + Succinate + Ammonia (R00999, EC 2.5.1.48). Catalysed by cystathionine gamma-synthase: I303_102771.
* O-Succinyl-L-homoserine <=> L-Homocysteine. O-Succinyl-L-homoserine + Hydrogen sulfide <=> L-Homocysteine + Succinate (R01288, EC 2.5.1.48). Catalysed by cystathionine gamma-synthase: I303_102771.
* Indole-3-acetaldehyde <=> Indole-3-acetate. Indole-3-acetaldehyde + NAD+ + H2O <=> Indole-3-acetate + NADH + H+ (R02678, EC 1.2.1.3). Catalysed by aldehyde dehydrogenase (NAD+): I303_104944, I303_107600, I303_106490, I303_106816; aldehyde dehydrogenase family 7 member A1: I303_108018.
* (Indol-3-yl)acetamide <=> Indole-3-acetate. (Indol-3-yl)acetamide + H2O <=> Indole-3-acetate + Ammonia (R03096, EC 3.5.1.4). Catalysed by amidase: I303_100354, I303_102376, I303_102399, I303_102402, I303_108340.
* 3-Indoleacetonitrile <=> Indole-3-acetate. 3-Indoleacetonitrile + 2 H2O <=> Indole-3-acetate + Ammonia (R03093, EC 3.5.5.1). Catalysed by nitrilase: I303_100838.
* L-Tryptophan <=> Indolepyruvate. L-Tryptophan + 2-Oxoglutarate <=> Indolepyruvate + L-Glutamate (R00684, EC 2.6.1.27). Catalysed by tryptophan aminotransferase: I303_106479 (28971962).
* L-Formylkynurenine <=> Formylanthranilate. L-Formylkynurenine + H2O <=> Formylanthranilate + L-Alanine (R03936, EC 3.7.1.3). Catalysed by kynureninase: I303_100930.
* Anthranilate <=> L-Kynurenine. L-Kynurenine + H2O <=> Anthranilate + L-Alanine (R00987, EC 3.7.1.3). Catalysed by kynureninase: I303_100930.
* L-Kynurenine <=> 4-(2-Aminophenyl)-2,4-dioxobutanoate. L-Kynurenine + 2-Oxoglutarate <=> 4-(2-Aminophenyl)-2,4-dioxobutanoate + L-Glutamate (R01956, EC 2.6.1.7). Catalysed by kynurenine aminotransferase: I303_104205 (28968518).
* 3-Hydroxyanthranilate <=> Cinnavalininate. 2 3-Hydroxyanthranilate + 4 Oxygen <=> Cinnavalininate + 2 Superoxide + 2 Hydrogen peroxide + 2 H+ (R02670, EC 1.11.1.6). Catalysed by catalase: I303_102653, I303_103337.
* Nicotinate D-ribonucleotide <=> Nicotinate. Nicotinate D-ribonucleotide + Diphosphate + ADP + Orthophosphate <=> Nicotinate + 5-Phospho-alpha-D-ribose 1-diphosphate + ATP + H2O + H+ (R01724, EC 6.3.4.21). Catalysed by nicotinate phosphoribosyltransferase: I303_105030 (28969223).
* Nicotinate <=> Nicotinamide. Nicotinamide + H2O <=> Nicotinate + Ammonia (R01268, EC 3.5.1.19). Catalysed by nicotinamidase: I303_107998 (28971688).
* Nicotinate D-ribonucleotide <=> Deamino-NAD+. Deamino-NAD+ + H2O <=> AMP + Nicotinate D-ribonucleotide (R03004, EC 3.6.1.22). Catalysed by NAD+ diphosphatase: I303_106017 (28969736).
* Nicotinate D-ribonucleotide <=> Nicotinate D-ribonucleoside. Nicotinate D-ribonucleotide + H2O <=> Nicotinate D-ribonucleoside + Orthophosphate (R03346, EC 3.1.3.5). Catalysed by 5'-nucleotidase: I303_106837.
* Nicotinate D-ribonucleotide <=> Nicotinate D-ribonucleoside. Nicotinate D-ribonucleotide + ADP <=> Nicotinate D-ribonucleoside + ATP (R03347, EC 2.7.1.173). Catalysed by nicotinamide/nicotinate riboside kinase: I303_107357 (28970458).
* NAD+ <=> NADP+. ATP + NAD+ <=> ADP + NADP+ (R00104, EC 2.7.1.23). Catalysed by NAD+ kinase: I303_107157 (28970257).
* NAD+ <=> Nicotinamide. NAD+ + Histone N6-acetyl-L-lysine + H2O <=> Nicotinamide + Histone-L-lysine + O-Acetyl-ADP-ribose + H+ (R10633, EC 2.3.1.286). Catalysed by NAD-dependent protein deacetylase SIR2: I303_102218 (28965341), I303_104629 (28968091), I303_107469 (90830162); NAD-dependent protein deacetylase/lipoamidase sirtuin 4: I303_107460 (28970565).
